One subsystem of 2015_07_31_model (marichards/methanococcus), a genome-scale metabolic model of an organism or community that the file does not name: 5 reactions and 2 genes.

1. (R)-2,3-Dihydroxy-3-methylpentanoate:NADP+ oxidoreductase, EC 1.1.1.86
   NADP + 2_3-Dihydroxy-3-methylvalerate <=> H + NADPH + R-3-Hydroxy-3-methyl-2-oxopentanoate  (cytosol)
   Genes: mmp0654

2. (S)-2-Aceto-2-hydroxybutanoate:NADP+ oxidoreductase (isomerizing), EC 1.1.1.86, 5.4.99.3
   2-Aceto-2-hydroxybutanoate <=> R-3-Hydroxy-3-methyl-2-oxopentanoate  (cytosol)
   Genes: mmp0654

3. 2,3-Dihydroxy-3-methylbutanoate:NADP+ oxidoreductase (isomerizing), EC 1.1.1.86
   H + NADPH + ALCTT <=> NADP + 2_3-Dihydroxy-isovalerate  (cytosol)
   Genes: mmp0654

4. (R)-2,3-Dihydroxy-3-methylbutanoate:NADP+ oxidoreductase, EC 1.1.1.86
   NADP + 2_3-Dihydroxy-isovalerate <=> H + NADPH + 2-Oxo-3-hydroxyisovalerate  (cytosol)
   Genes: mmp0654

5. (R)-Pantoate:NADP+ 2-oxidoreductase, EC 1.1.1.169
   NADP + Pantoate <=> H + NADPH + 2-Dehydropantoate  (cytosol)
   Genes: mmp0672 or mmp0654

Subsystem: Coenzyme A Biosynthesis; Branched Chain Amino Acid Biosynthesis